EMBL GEMs Propionibacterium acidifaciens DSM 21887: Pyruvate metabolism
Organism: Propionibacterium acidifaciens DSM 21887
11 reactions and 11 genes.
The model file names no subsystems; reactions are grouped by the subsystem or pathway that their identifiers have in BiGG, VMH, KEGG or MetaCyc, so a group may be only a fragment of its pathway.

reaction | equation | compartment | EC | gene rule | PMID
ACKr: Acetate kinase | Acetate + ATP <=> Acetyl phosphate + ADP | cytosol | 2.7.2.15 | EGX94_RS06325 [WP_021796572_1] | -
PTAr: Phosphotransacetylase | Acetyl-CoA + Phosphate <=> Acetyl phosphate + CoA | cytosol | 2.3.1.8 | WP_028706390.1 | -
ALR3: Aldose reductase (acetol) | Acetol + H+ + NADPH => (S)-Propane-1,2-diol + NADP+ | cytosol | - | WP_081660877.1 | -
LALDO: D-Lactaldehyde NAD+ oxidoreductase (glutathione-formylating) | Reduced glutathione + D-Lactaldehyde + NAD+ <=> H+ + (R)-S-Lactoylglutathione + NADH | cytosol | - | - | -
OAADC: Oxaloacetate decarboxylase | H+ + Oxaloacetate => CO2 + Pyruvate | cytosol | 4.1.1.3 | EGX94_RS04720 [WP_021798290_1] or EGX94_RS13185 [WP_028706043_1] | -
PFL: Pyruvate formate lyase | CoA + Pyruvate => Acetyl-CoA + Formate | cytosol | 2.3.1.54 | WP_028706241.1 or (WP_028706241.1 and WP_043150150.1) | -
SUCOAACTr: Succinyl-CoA:acetate CoA transferase | Acetate + Succinyl-CoA <=> Acetyl-CoA + Succinate | cytosol | 2.8.3.18 | WP_028707076.1 | -
POR5: Pyruvate synthase | CoA + 2 Flavodoxin semi oxidized + Pyruvate => Acetyl-CoA + CO2 + 2 Flavodoxin reduced + H+ | cytosol | - | nifJ [WP_028706112_1] | -
PYRDC: Pyruvate decarboxylase | H+ + Pyruvate => Acetaldehyde + CO2 | cytosol | 4.1.1.1 | WP_043149937.1 | -
ALCD2ir: Alcohol dehydrogenase  reverse rxn  acetaldehyde   ethanol | Acetaldehyde + H+ + NADH => Ethanol + NAD+ | cytosol | 1.1.1.71 | EGX94_RS11345 [WP_028706641_1] | -
ALCD2x: Alcohol dehydrogenase (ethanol) | Ethanol + NAD+ <=> Acetaldehyde + H+ + NADH | cytosol | 1.1.1.71 | EGX94_RS11345 [WP_028706641_1] or WP_081660877.1 | -